# Metabolic pathways - Rhinolophus ferrumequinum (greater horseshoe bat) (part 14 of 15)
KEGG pathway rfq01100
Organism: Rhinolophus ferrumequinum (greater horseshoe bat) (Eukaryotes > Animals > Mammals > Chiroptera)
The steps and any description are KEGG's general ones. This genome's genes are matched to them by orthology.

Further reactions:
Protein N6-methyl-L-lysine <=> Protein N6,N6-dimethyl-L-lysine. S-Adenosyl-L-methionine + Protein N6-methyl-L-lysine <=> S-Adenosyl-L-homocysteine + Protein N6,N6-dimethyl-L-lysine (R04866, EC 2.1.1.354, 2.1.1.355, 2.1.1.356, 2.1.1.357, 2.1.1.359, 2.1.1.360, 2.1.1.362, 2.1.1.370, 2.1.1.371, 2.1.1.60). Catalysed by [histone H3]-lysine4 N-trimethyltransferase ASH1L: ASH1L; [histone H3]-lysine4 N-trimethyltransferase MLL1: KMT2A; [histone H3]-lysine4 N-trimethyltransferase MLL2: KMT2D; [histone H3]-lysine4 N-trimethyltransferase MLL3: KMT2C; [histone H3]-lysine4 N-trimethyltransferase MLL5: KMT2E; [histone H3]-lysine9 N-trimethyltransferase SUV39H: SUV39H2, SUV39H1; [histone H3]-lysine9 N-trimethyltransferase EHMT: EHMT2, EHMT1; [histone H3]-lysine4 N-trimethyltransferase SETD1: SETD1B, SETD1A; [histone H3]-lysine36 N-trimethyltransferase: SETD2; [histone H3]-lysine36 N-dimethyltransferase NSD2: NSD2; [histone H3]-lysine4 N-dimethyltransferase / [histone H3]-lysine27 N-dimethyltransferase: NSD3; [histone H3]-lysine4/36 N-trimethyltransferase SMYD: SMYD2, SMYD3, SMYD1; [histone H3]-lysine79 N-trimethyltransferase: DOT1L; [histone H4]-N-methyl-L-lysine20 N-methyltransferase: KMT5B (117030117), KMT5C (117035542); [histone H3]-lysine27 N-trimethyltransferase EZH2: EZH2; [histone H3]-lysine9 N-trimethyltransferase PRDM2: PRDM2; [histone H3]-lysine36 N-dimethyltransferase SETMAR: 117023401, 117036110, 117036888; [histone H3]-lysine4 N-trimethyltransferase MLL4: KMT2B; [histone H3]-lysine36 N-dimethyltransferase NSD1: NSD1; [histone H3]-lysine27 N-trimethyltransferase EZH1: EZH1; [histone H3]-lysine9 N-trimethyltransferase SETDB2: SETDB2; calmodulin-lysine N-methyltransferase: CAMKMT; [histone H3]-lysine4 N-trimethyltransferase PRDM7/9: 117026714, 117031606.
Protein N6,N6-dimethyl-L-lysine <=> Protein N6,N6,N6-trimethyl-L-lysine. S-Adenosyl-L-methionine + Protein N6,N6-dimethyl-L-lysine <=> S-Adenosyl-L-homocysteine + Protein N6,N6,N6-trimethyl-L-lysine (R04867, EC 2.1.1.354, 2.1.1.355, 2.1.1.356, 2.1.1.359, 2.1.1.360, 2.1.1.366, 2.1.1.60). Catalysed by [histone H3]-lysine4 N-trimethyltransferase ASH1L: ASH1L; [histone H3]-lysine4 N-trimethyltransferase MLL1: KMT2A; [histone H3]-lysine4 N-trimethyltransferase MLL2: KMT2D; [histone H3]-lysine4 N-trimethyltransferase MLL3: KMT2C; [histone H3]-lysine4 N-trimethyltransferase MLL5: KMT2E; [histone H3]-lysine9 N-trimethyltransferase SUV39H: SUV39H2, SUV39H1; [histone H3]-lysine9 N-trimethyltransferase EHMT: EHMT2, EHMT1; [histone H3]-N6,N6-dimethyl-lysine9 N-methyltransferase: SETDB1 (117014537); [histone H3]-lysine4 N-trimethyltransferase SETD1: SETD1B, SETD1A; [histone H3]-lysine36 N-trimethyltransferase: SETD2; [histone H3]-lysine36 N-dimethyltransferase NSD2: NSD2; [histone H3]-lysine4 N-dimethyltransferase / [histone H3]-lysine27 N-dimethyltransferase: NSD3; [histone H3]-lysine4/36 N-trimethyltransferase SMYD: SMYD2, SMYD3, SMYD1; [histone H3]-lysine79 N-trimethyltransferase: DOT1L; [histone H3]-lysine27 N-trimethyltransferase EZH2: EZH2; [histone H3]-lysine9 N-trimethyltransferase PRDM2: PRDM2; [histone H3]-lysine4 N-trimethyltransferase MLL4: KMT2B; [histone H3]-lysine36 N-dimethyltransferase NSD1: NSD1; [histone H3]-lysine27 N-trimethyltransferase EZH1: EZH1; [histone H3]-lysine9 N-trimethyltransferase SETDB2: SETDB2; calmodulin-lysine N-methyltransferase: CAMKMT; [histone H3]-lysine4 N-trimethyltransferase PRDM7/9: 117026714, 117031606.
Glutaminyl-tRNA <=> L-Glutamyl-tRNA(Gln). Glutaminyl-tRNA + L-Glutamate + Orthophosphate + ADP <=> L-Glutamyl-tRNA(Gln) + L-Glutamine + ATP + H2O (R03905, EC 6.3.5.7). Catalysed by aspartyl-tRNA(Asn)/glutamyl-tRNA(Gln) amidotransferase subunit A: QRSL1 (117020486); aspartyl-tRNA(Asn)/glutamyl-tRNA(Gln) amidotransferase subunit B: GATB (117037666); aspartyl-tRNA(Asn)/glutamyl-tRNA(Gln) amidotransferase subunit C: GATC (117017303).
Chondroitin <=> Dermatan (R04104, EC 5.1.3.19). Catalysed by chondroitin-glucuronate 5-epimerase: DSEL (117011720), DSE (117020351).
3-Hydroxyisovaleryl-CoA <=> 3-Methylcrotonyl-CoA. 3-Hydroxyisovaleryl-CoA <=> 3-Methylcrotonyl-CoA + H2O (R04137, EC 4.2.1.17). Catalysed by enoyl-CoA hydratase: ECHS1; enoyl-CoA hydratase / 3-hydroxyacyl-CoA dehydrogenase / 3,2-trans-enoyl-CoA isomerase: EHHADH; enoyl-CoA hydratase / long-chain 3-hydroxyacyl-CoA dehydrogenase: HADHA.
2-Acyl-1-alkyl-sn-glycero-3-phosphate <=> 1-Alkyl-2-acylglycerol. 2-Acyl-1-alkyl-sn-glycero-3-phosphate + H2O <=> 1-Alkyl-2-acylglycerol + Orthophosphate (R04162, EC 3.1.3.4). Catalysed by phospholipid phosphatase: PLPP1, PLPP3, PLPP2.
Globoside <=> alpha-D-Galactosyl-(1->4)-beta-D-galactosyl-(1->4)-beta-D-glucosyl-(1<->1)-ceramide. alpha-D-Galactosyl-(1->4)-beta-D-galactosyl-(1->4)-beta-D-glucosyl-(1<->1)-ceramide + N-Acetyl-D-galactosamine <=> Globoside + H2O (R04184, EC 3.2.1.52). Catalysed by hexosaminidase: HEXA, HEXB.
alpha-D-Galactosyl-(1->4)-beta-D-galactosyl-(1->4)-beta-D-glucosyl-(1<->1)-ceramide <=> Lactosylceramide. alpha-D-Galactosyl-(1->4)-beta-D-galactosyl-(1->4)-beta-D-glucosyl-(1<->1)-ceramide + H2O <=> D-Galactose + Lactosylceramide (R03618, EC 3.2.1.22). Catalysed by alpha-galactosidase: GLA.
(2S,3S)-3-Hydroxy-2-methylbutanoyl-CoA <=> 2-Methylacetoacetyl-CoA. (2S,3S)-3-Hydroxy-2-methylbutanoyl-CoA + NAD+ <=> 2-Methylacetoacetyl-CoA + NADH + H+ (R04203, EC 1.1.1.178, 1.1.1.35). Catalysed by 3-hydroxyacyl-CoA dehydrogenase: HADH; enoyl-CoA hydratase / 3-hydroxyacyl-CoA dehydrogenase / 3,2-trans-enoyl-CoA isomerase: EHHADH; 3-hydroxyacyl-CoA dehydrogenase / 3-hydroxy-2-methylbutyryl-CoA dehydrogenase: HSD17B10 (117021353).
(2S,3S)-3-Hydroxy-2-methylbutanoyl-CoA <=> 2-Methylbut-2-enoyl-CoA. (2S,3S)-3-Hydroxy-2-methylbutanoyl-CoA <=> 2-Methylbut-2-enoyl-CoA + H2O (R04204, EC 4.2.1.17). Catalysed by enoyl-CoA hydratase: ECHS1; enoyl-CoA hydratase / 3-hydroxyacyl-CoA dehydrogenase / 3,2-trans-enoyl-CoA isomerase: EHHADH; enoyl-CoA hydratase / long-chain 3-hydroxyacyl-CoA dehydrogenase: HADHA.
2-Methylbut-2-enoyl-CoA <=> (S)-2-Methylbutanoyl-CoA. (S)-2-Methylbutanoyl-CoA + Acceptor <=> 2-Methylbut-2-enoyl-CoA + Reduced acceptor (R03172, EC 1.3.8.1, 1.3.8.5, 1.3.8.7). Catalysed by butyryl-CoA dehydrogenase: ACADS; acyl-CoA dehydrogenase: ACADM; short-chain 2-methylacyl-CoA dehydrogenase: 117018663, ACADSB.
2-Aminoethylphosphonate <=> CMP-2-aminoethylphosphonate. CTP + 2-Aminoethylphosphonate <=> Diphosphate + CMP-2-aminoethylphosphonate (R04247, EC 2.7.7.14). Catalysed by ethanolamine-phosphate cytidylyltransferase: PCYT2.
CMP-2-aminoethylphosphonate <=> Diacylglyceryl-2-aminoethylphosphonate. CMP-2-aminoethylphosphonate + 1,2-Diacyl-sn-glycerol <=> CMP + Diacylglyceryl-2-aminoethylphosphonate (R04920, EC 2.7.8.1). Catalysed by ethanolaminephosphotransferase: SELENOI; choline/ethanolamine phosphotransferase: CEPT1.
trans-3-Hydroxy-L-proline <=> 1-Pyrroline-2-carboxylate. trans-3-Hydroxy-L-proline <=> 1-Pyrroline-2-carboxylate + H2O (R04374, EC 4.2.1.77). Catalysed by trans-L-3-hydroxyproline dehydratase: L3HYPDH (117023350).
1-(1-Alkenyl)-sn-glycero-3-phosphoethanolamine <=> O-1-Alk-1-enyl-2-acyl-sn-glycero-3-phosphoethanolamine. Acyl-CoA + 1-(1-Alkenyl)-sn-glycero-3-phosphoethanolamine <=> CoA + O-1-Alk-1-enyl-2-acyl-sn-glycero-3-phosphoethanolamine (R04413, EC 2.3.1.121). Catalysed by lysophospholipid acyltransferase: LPCAT4.
O-1-Alk-1-enyl-2-acyl-sn-glycero-3-phosphoethanolamine <=> 1-Alkyl-2-acylglycerophosphoethanolamine. 1-Alkyl-2-acylglycerophosphoethanolamine + 2 Ferrocytochrome b5 + Oxygen + 2 H+ <=> O-1-Alk-1-enyl-2-acyl-sn-glycero-3-phosphoethanolamine + 2 Ferricytochrome b5 + 2 H2O (R04571, EC 1.14.19.77). Catalysed by plasmanylethanolamine desaturase: PEDS1 (117015780).
O-1-Alk-1-enyl-2-acyl-sn-glycero-3-phosphoethanolamine <=> 1-Alkenyl-2-acylglycerol. O-1-Alk-1-enyl-2-acyl-sn-glycero-3-phosphoethanolamine + CMP <=> 1-Alkenyl-2-acylglycerol + CDP-ethanolamine (R07384, EC 2.7.8.1). Catalysed by ethanolaminephosphotransferase: SELENOI; choline/ethanolamine phosphotransferase: CEPT1.
O-1-Alk-1-enyl-2-acyl-sn-glycero-3-phosphoethanolamine <=> 2-Acyl-1-(1-alkenyl)-sn-glycero-3-phosphate. O-1-Alk-1-enyl-2-acyl-sn-glycero-3-phosphoethanolamine + H2O <=> 2-Acyl-1-(1-alkenyl)-sn-glycero-3-phosphate + Ethanolamine (R07385, EC 3.1.4.4). Catalysed by phospholipase D1/2: PLD2, PLD1; phospholipase D3/4: PLD4, PLD3.
Phosphatidylinositol-3,4,5-trisphosphate <=> 1-Phosphatidyl-D-myo-inositol 4,5-bisphosphate. Phosphatidylinositol-3,4,5-trisphosphate + H2O <=> 1-Phosphatidyl-D-myo-inositol 4,5-bisphosphate + Orthophosphate (R04513, EC 3.1.3.67). Catalysed by phosphatidylinositol-3,4,5-trisphosphate 3-phosphatase and dual-specificity protein phosphatase PTEN: PTEN.
Phosphatidylinositol-3,4,5-trisphosphate <=> 1-Phosphatidyl-D-myo-inositol 4,5-bisphosphate. ATP + 1-Phosphatidyl-D-myo-inositol 4,5-bisphosphate <=> ADP + Phosphatidylinositol-3,4,5-trisphosphate (R04545, EC 2.7.1.153). Catalysed by phosphatidylinositol-4,5-bisphosphate 3-kinase catalytic subunit alpha/beta/delta: PIK3CD (117027443), PIK3CA (117035064), PIK3CB (117037029); phosphatidylinositol-4,5-bisphosphate 3-kinase catalytic subunit gamma: PIK3CG (117012427).
D-Galactosyl-N-acetyl-D-galactosaminyl-(N-acetylneuraminyl)-D-galactosyl-D-glucosylceramide <=> N-Acetyl-D-galactosaminyl-(N-acetylneuraminyl)-D-galactosyl-D-glucosylceramide. D-Galactosyl-N-acetyl-D-galactosaminyl-(N-acetylneuraminyl)-D-galactosyl-D-glucosylceramide + H2O <=> N-Acetyl-D-galactosaminyl-(N-acetylneuraminyl)-D-galactosyl-D-glucosylceramide + D-Galactose (R04633, EC 3.2.1.23). Catalysed by beta-galactosidase: GLB1.
N-Acetyl-D-galactosaminyl-(N-acetylneuraminyl)-D-galactosyl-D-glucosylceramide <=> GM3. N-Acetyl-D-galactosaminyl-(N-acetylneuraminyl)-D-galactosyl-D-glucosylceramide + H2O <=> GM3 + N-Acetyl-D-galactosamine (R04586, EC 3.2.1.52). Catalysed by hexosaminidase: HEXA, HEXB.
GM3 <=> Lactosylceramide. Lactosylceramide + N-Acetylneuraminate <=> GM3 + H2O (R03491, EC 3.2.1.18). Catalysed by sialidase-1: NEU1; sialidase-2/3/4: NEU4, NEU2, NEU3.
17alpha,21-Dihydroxy-5beta-pregnane-3,11,20-trione <=> Cortisone. 17alpha,21-Dihydroxy-5beta-pregnane-3,11,20-trione + NADP+ <=> Cortisone + NADPH + H+ (R02893, EC 1.3.1.3). Catalysed by 3-oxo-5-beta-steroid 4-dehydrogenase: AKR1D1.
Dihydrocortisol <=> Cortisol. Dihydrocortisol + NADP+ <=> Cortisol + NADPH + H+ (R02841, EC 1.3.1.3). Catalysed by 3-oxo-5-beta-steroid 4-dehydrogenase: AKR1D1.
21-Deoxycortisol <=> 11beta-Hydroxyprogesterone. 21-Deoxycortisol + [Oxidized NADPH---hemoprotein reductase] + H2O <=> 11beta-Hydroxyprogesterone + [Reduced NADPH---hemoprotein reductase] + Oxygen (R04852, EC 1.14.14.19). Catalysed by steroid 17alpha-monooxygenase / 17alpha-hydroxyprogesterone deacetylase: 117036161.
5-Hydroxyindoleacetaldehyde <=> 5-Hydroxyindoleacetate. 5-Hydroxyindoleacetaldehyde + NAD+ + H2O <=> 5-Hydroxyindoleacetate + H+ + NADH (R04903, EC 1.2.1.3). Catalysed by aldehyde dehydrogenase (NAD+): ALDH3A2, ALDH2, ALDH1B1, ALDH16A1; aldehyde dehydrogenase family 9 member A1: ALDH9A1; aldehyde dehydrogenase family 7 member A1: ALDH7A1.
5-Hydroxyindoleacetaldehyde <=> 5-Hydroxyindoleacetate. 5-Hydroxyindoleacetaldehyde + Oxygen + H2O <=> 5-Hydroxyindoleacetate + Hydrogen peroxide (R04904, EC 1.2.3.1). Catalysed by aldehyde oxidase: AOX1, 117025942, 117026362.
5-Hydroxykynurenamine <=> 4,6-Dihydroxyquinoline. 5-Hydroxykynurenamine + H2O + Oxygen <=> 4,6-Dihydroxyquinoline + Ammonia + Hydrogen peroxide + H2O (R04908, EC 1.4.3.4). Catalysed by monoamine oxidase: 117022945, MAOB.
5-Hydroxykynurenamine <=> 5-Hydroxykynurenine. 5-Hydroxykynurenamine + CO2 <=> 5-Hydroxykynurenine (R04909, EC 4.1.1.28). Catalysed by aromatic-L-amino-acid/L-tryptophan decarboxylase: DDC.
Se-Methyl-L-selenocysteine <=> Methaneselenol. Se-Methyl-L-selenocysteine + H2O <=> Pyruvate + Ammonia + Methaneselenol (R09366, EC 4.4.1.1, 4.4.1.13). Catalysed by kynurenine---oxoglutarate transaminase / cysteine-S-conjugate beta-lyase / glutamine---phenylpyruvate transaminase: KYAT3, KYAT1; cystathionine gamma-lyase: 117016100, CTH.
L-Selenocystathionine <=> Selenohomocysteine. L-Selenocystathionine + H2O <=> Selenohomocysteine + Ammonia + Pyruvate (R04941, EC 4.4.1.13). Catalysed by kynurenine---oxoglutarate transaminase / cysteine-S-conjugate beta-lyase / glutamine---phenylpyruvate transaminase: KYAT3, KYAT1.
Selenohomocysteine <=> L-Selenomethionine. Selenohomocysteine + 5-Methyltetrahydropteroyltri-L-glutamate <=> L-Selenomethionine + Tetrahydropteroyltri-L-glutamate (R09365, EC 2.1.1.13). Catalysed by 5-methyltetrahydrofolate--homocysteine methyltransferase: MTR.
L-Selenomethionine <=> Methaneselenol. L-Selenomethionine + H2O <=> Methaneselenol + Ammonia + 2-Oxobutanoate (R04770, EC 4.4.1.1). Catalysed by cystathionine gamma-lyase: 117016100, CTH.
L-Selenomethionine <=> Selenomethionyl-tRNA(Met). ATP + L-Selenomethionine + tRNA(Met) <=> AMP + Diphosphate + Selenomethionyl-tRNA(Met) (R04773, EC 6.1.1.10). Catalysed by methionyl-tRNA synthetase: MARS2 (117026335), MARS1 (117028471).
D-Urobilinogen <=> Bilirubin beta-diglucuronide. Bilirubin beta-diglucuronide + 2 H2O + 3 Reduced acceptor <=> D-Urobilinogen + 2 D-Glucuronate + 3 Acceptor (R04979, EC 3.2.1.31). Catalysed by beta-glucuronidase: GUSB.
GA1 <=> GA2. GA1 + H2O <=> GA2 + D-Galactose (R05112, EC 3.2.1.23). Catalysed by beta-galactosidase: GLB1.
GA2 <=> Lactosylceramide. GA2 + H2O <=> Lactosylceramide + N-Acetyl-D-galactosamine (R03492, EC 3.2.1.52). Catalysed by hexosaminidase: HEXA, HEXB.
trans-3-Chloroacrylic acid <=> trans-3-Chloroallyl aldehyde. trans-3-Chloroallyl aldehyde + H2O <=> trans-3-Chloroacrylic acid + 2 H+ (R05237, EC 1.2.1.3). Catalysed by aldehyde dehydrogenase (NAD+): ALDH3A2, ALDH2, ALDH1B1, ALDH16A1.
trans-3-Chloroallyl aldehyde <=> trans-3-Chloro-2-propene-1-ol. trans-3-Chloro-2-propene-1-ol + NAD+ <=> trans-3-Chloroallyl aldehyde + NADH + H+ (R05233, EC 1.1.1.1). Catalysed by S-(hydroxymethyl)glutathione dehydrogenase / alcohol dehydrogenase: ADH5.
cis-3-Chloroacrylic acid <=> cis-3-Chloroallyl aldehyde. cis-3-Chloroallyl aldehyde + H2O <=> cis-3-Chloroacrylic acid + 2 H+ (R05238, EC 1.2.1.3). Catalysed by aldehyde dehydrogenase (NAD+): ALDH3A2, ALDH2, ALDH1B1, ALDH16A1.
cis-3-Chloroallyl aldehyde <=> cis-3-Chloro-2-propene-1-ol. cis-3-Chloro-2-propene-1-ol + NAD+ <=> cis-3-Chloroallyl aldehyde + NADH + H+ (R05234, EC 1.1.1.1). Catalysed by S-(hydroxymethyl)glutathione dehydrogenase / alcohol dehydrogenase: ADH5.
Chloroacetic acid <=> Chloroacetaldehyde. Chloroacetaldehyde + NAD+ + H2O <=> Chloroacetic acid + NADH + H+ (R05286, EC 1.2.1.3). Catalysed by aldehyde dehydrogenase (NAD+): ALDH3A2, ALDH2, ALDH1B1, ALDH16A1.
cis-2-Chloro-4-carboxymethylenebut-2-en-1,4-olide <=> 2-Chloromaleylacetate. cis-2-Chloro-4-carboxymethylenebut-2-en-1,4-olide + H2O <=> 2-Chloromaleylacetate (R05511, EC 3.1.1.45). Catalysed by carboxymethylenebutenolidase: CMBL.
Reduced riboflavin <=> Riboflavin. Reduced riboflavin + NADP+ <=> Riboflavin + NADPH + H+ (R05707, EC 1.5.1.30). Catalysed by biliverdin reductase / flavin reductase: BLVRB.
1-Phosphatidyl-1D-myo-inositol 3,5-bisphosphate <=> 1-Phosphatidyl-1D-myo-inositol 3-phosphate. ATP + 1-Phosphatidyl-1D-myo-inositol 3-phosphate <=> ADP + 1-Phosphatidyl-1D-myo-inositol 3,5-bisphosphate (R05802, EC 2.7.1.150). Catalysed by 1-phosphatidylinositol-3-phosphate 5-kinase: PIKFYVE (117025879).
Sialyl-Tn antigen <=> Tn antigen. CMP-N-acetylneuraminate + Tn antigen <=> CMP + Sialyl-Tn antigen (R05911, EC 2.4.3.3). Catalysed by alpha-N-acetylgalactosaminide alpha-2,6-sialyltransferase (sialyltransferase 7A): ST6GALNAC1.
GT1aalpha <=> GD1a. CMP-N-acetylneuraminate + GD1a <=> CMP + GT1aalpha (R05945). Catalysed by N-acetylgalactosaminide alpha-2,6-sialyltransferase (sialyltransferase 7F): ST6GALNAC6 (117032246).
GQ1balpha <=> GT1b. CMP-N-acetylneuraminate + GT1b <=> CMP + GQ1balpha (R05951). Catalysed by N-acetylgalactosaminide alpha-2,6-sialyltransferase (sialyltransferase 7F): ST6GALNAC6.
GD1a <=> GM1b. CMP-N-acetylneuraminate + GM1b <=> CMP + GD1a (R05959, EC 2.4.3.7). Catalysed by N-acetylgalactosaminide alpha-2,6-sialyltransferase (sialyltransferase 7C): ST6GALNAC3; N-acetylgalactosaminide alpha-2,6-sialyltransferase (sialyltransferase 7D): ST6GALNAC4; N-acetylgalactosaminide alpha-2,6-sialyltransferase (sialyltransferase 7E): ST6GALNAC5 (117026492); N-acetylgalactosaminide alpha-2,6-sialyltransferase (sialyltransferase 7F): ST6GALNAC6.
Forssman antigen <=> Globoside. UDP-N-acetyl-D-galactosamine + Globoside <=> UDP + Forssman antigen (R05965, EC 2.4.1.88). Catalysed by globoside alpha-N-acetylgalactosaminyltransferase: GBGT1.
Forssman antigen <=> Globoside. H2O + Forssman antigen <=> N-Acetyl-D-galactosamine + Globoside (R05966, EC 3.2.1.49). Catalysed by alpha-N-acetylgalactosaminidase: NAGA (117028886).
Globo-H <=> Galactosylgloboside. GDP-L-fucose + Galactosylgloboside <=> GDP + Globo-H (R05968, EC 2.4.1.69). Catalysed by galactoside 2-L-fucosyltransferase 1/2: FUT1, FUT2.
Sialyl-3-paragloboside <=> IV3NeuAc,III3Fuc-nLc4Cer. GDP-L-fucose + Sialyl-3-paragloboside <=> GDP + IV3NeuAc,III3Fuc-nLc4Cer (R06075, EC 2.4.1.-). Catalysed by galactoside alpha-1,3-fucosyltransferase 4: FUT4; galactoside alpha-1,3-fucosyltransferase 7: FUT7 (117032379).
Type IA glycolipid <=> IV2Fuc-Lc4Cer. UDP-N-acetyl-D-galactosamine + IV2Fuc-Lc4Cer <=> UDP + Type IA glycolipid (R06167, EC 2.4.1.40). Catalysed by histo-blood group ABO system transferase: ABO.
Type II A antigen <=> IV2Fuc-nLc4Cer. UDP-N-acetyl-D-galactosamine + IV2Fuc-nLc4Cer <=> UDP + Type II A antigen (R06187, EC 2.4.1.40). Catalysed by histo-blood group ABO system transferase: ABO.
Gal-TypeIIA glycolipid <=> Type IIIH glycolipid. GDP-L-fucose + Gal-TypeIIA glycolipid <=> GDP + Type IIIH glycolipid (R06031, EC 2.4.1.69). Catalysed by galactoside 2-L-fucosyltransferase 1/2: FUT1, FUT2.
Type IIIH glycolipid <=> Type IIIA glycolipid. UDP-N-acetyl-D-galactosamine + Type IIIH glycolipid <=> UDP + Type IIIA glycolipid (R06197, EC 2.4.1.40). Catalysed by histo-blood group ABO system transferase: ABO.
20-HETE <=> Arachidonate. Arachidonate + [Reduced NADPH---hemoprotein reductase] + Oxygen <=> 20-HETE + [Oxidized NADPH---hemoprotein reductase] + H2O (R07041, EC 1.14.14.80). Catalysed by long-chain fatty acid omega-monooxygenase: 117022222; long-chain fatty acid omega-monooxygenase: 117026835; phylloquinone omega-hydroxylase / docosahexaenoic acid omega-hydroxylase / leukotriene-B4 20-monooxygenase: 117038128.
11H-14,15-EETA <=> 15(S)-HPETE. 15(S)-HPETE <=> 11H-14,15-EETA (R07043, EC 1.14.14.1). Catalysed by cytochrome P450 family 2 subfamily C: 117036205, 117036207, 117036211, 117036262, 117036412; cytochrome P450 family 2 subfamily J: 117026547, 117026565, 117027269.
15(S)-HPETE <=> Arachidonate. Arachidonate + Oxygen <=> 15(S)-HPETE (R01593, EC 1.13.11.33). Catalysed by arachidonate 15-lipoxygenase: ALOX15.
15(S)-HPETE <=> (15S)-15-Hydroxy-5,8,11-cis-13-trans-eicosatetraenoate. 2 Glutathione + 15(S)-HPETE <=> Glutathione disulfide + (15S)-15-Hydroxy-5,8,11-cis-13-trans-eicosatetraenoate + H2O (R07035, EC 1.11.1.12). Catalysed by phospholipid-hydroperoxide glutathione peroxidase: GPX4.
15(S)-HPETE <=> 15H-11,12-EETA (R07042, EC 1.14.14.1). Catalysed by cytochrome P450 family 2 subfamily C: 117036205, 117036207, 117036211, 117036262, 117036412; cytochrome P450 family 2 subfamily J: 117026547, 117026565, 117027269.
15H-11,12-EETA <=> 11,12,15-THETA. 15H-11,12-EETA + H2O <=> 11,12,15-THETA (R07044, EC 1.14.14.1). Catalysed by cytochrome P450 family 2 subfamily J: 117026547, 117026565, 117027269.
11H-14,15-EETA <=> 11,14,15-THETA. 11H-14,15-EETA + H2O <=> 11,14,15-THETA (R07045, EC 1.14.14.1). Catalysed by cytochrome P450 family 2 subfamily J: 117026547, 117026565, 117027269.
19(S)-HETE <=> Arachidonate. Arachidonate + [Reduced NADPH---hemoprotein reductase] + Oxygen <=> 19(S)-HETE + [Oxidized NADPH---hemoprotein reductase] + H2O (R07046, EC 1.14.14.1, 1.14.14.80, 1.14.14.-). Catalysed by cytochrome P450 family 2 subfamily E1: 117036334; cytochrome P450 family 2 subfamily J: 117026547, 117026565, 117027269; long-chain fatty acid omega-monooxygenase: 117022222; long-chain fatty acid omega-monooxygenase: 117026835.
9(10)-EpOME <=> Linoleate. Linoleate + Oxygen + NADPH + H+ <=> 9(10)-EpOME + NADP+ + H2O (R07055, EC 1.14.14.1, 1.14.14.-). Catalysed by cytochrome P450 family 1 subfamily A2: 117022727; cytochrome P450 family 2 subfamily C: 117036205, 117036207, 117036211, 117036262, 117036412; cytochrome P450 family 2 subfamily E1: 117036334; cytochrome P450 family 2 subfamily J: 117026547, 117026565, 117027269; cytochrome P450 family 3 subfamily A: 117024570, 117024571, 117024573.
12(13)-EpOME <=> Linoleate. Linoleate + Oxygen + NADPH + H+ <=> 12(13)-EpOME + NADP+ + H2O (R07056, EC 1.14.14.1, 1.14.14.-). Catalysed by cytochrome P450 family 1 subfamily A2: 117022727; cytochrome P450 family 2 subfamily C: 117036205, 117036207, 117036211, 117036262, 117036412; cytochrome P450 family 2 subfamily E1: 117036334; cytochrome P450 family 2 subfamily J: 117026547, 117026565, 117027269; cytochrome P450 family 3 subfamily A: 117024570, 117024571, 117024573.
1-(1-Alkenyl)-sn-glycero-3-phosphoethanolamine <=> O-1-Alk-1-enyl-2-acyl-sn-glycero-3-phosphoethanolamine. O-1-Alk-1-enyl-2-acyl-sn-glycero-3-phosphoethanolamine + H2O <=> 1-(1-Alkenyl)-sn-glycero-3-phosphoethanolamine + Carboxylate (R07379, EC 3.1.1.4). Catalysed by secretory phospholipase A2: PLA2G3, PLA2G1B, 117019496, PLA2G12A, PLA2G5, PLA2G2A, PLA2G2F, PLA2G2D, PLA2G2C, PLA2G2E, PLA2G12B; phospholipase B1, membrane-associated: PLB1; cytosolic phospholipase A2: PLA2G4A, PLA2G4F, PLA2G4E, PLA2G4D; calcium-independent phospholipase A2: PLA2G6; HRAS-like suppressor 3: 117030140.
1-(1-Alkenyl)-sn-glycero-3-phosphoethanolamine <=> 1-(1-Alkenyl)-sn-glycerol. 1-(1-Alkenyl)-sn-glycero-3-phosphoethanolamine + H2O <=> 1-(1-Alkenyl)-sn-glycerol + Ethanolamine phosphate (R07380, EC 3.1.4.-). Catalysed by ectonucleotide pyrophosphatase/phosphodiesterase family member 6: ENPP6 (117021626).
1-(1-Alkenyl)-sn-glycero-3-phosphoethanolamine <=> 1-(1-Alkenyl)-sn-glycero-3-phosphate. 1-(1-Alkenyl)-sn-glycero-3-phosphoethanolamine + H2O <=> 1-(1-Alkenyl)-sn-glycero-3-phosphate + Ethanolamine (R07388, EC 3.1.4.39). Catalysed by ectonucleotide pyrophosphatase/phosphodiesterase family member 2: ENPP2 (117033776); lysophospholipase D: GDPD1 (117014081).
(R)-Lipoate <=> Lipoyl-AMP. ATP + (R)-Lipoate <=> Diphosphate + Lipoyl-AMP (R07770, EC 6.3.1.20). Catalysed by medium-chain acyl-CoA ligase / lipoate-activating enzyme: ACSM1.
4-Fluoromuconolactone <=> 2-Maleylacetate. 4-Fluoromuconolactone + H2O <=> 2-Maleylacetate + Hydrofluoric acid (R08121, EC 3.1.1.45). Catalysed by carboxymethylenebutenolidase: CMBL.
9-cis-Retinol <=> 9-cis-Retinal. 9-cis-Retinol + NAD+ <=> 9-cis-Retinal + NADH + H+ (R08382, EC 1.1.1.315). Catalysed by 11-cis-retinol dehydrogenase / 3alpha-hydroxysteroid dehydrogenase: RDH5.
9-cis-Retinal <=> 9-cis-Retinoic acid. 9-cis-Retinal + Oxygen + H2O <=> 9-cis-Retinoic acid + Hydrogen peroxide (R08384, EC 1.2.3.1). Catalysed by aldehyde oxidase: AOX1, 117025942, 117026362.
9-cis-Retinal <=> 9-cis-Retinoic acid. 9-cis-Retinal + NAD+ + H2O <=> 9-cis-Retinoic acid + NADH + H+ (R08385, EC 1.2.1.36). Catalysed by retinal dehydrogenase: ALDH1A3, ALDH1A2, ALDH1A1.
9-cis-Retinol <=> 9-cis-Retinal. 9-cis-Retinol + NADP+ <=> 9-cis-Retinal + NADPH + H+ (R08383, EC 1.1.1.-). Catalysed by dehydrogenase/reductase SDR family member 4: 117023028; retinol dehydrogenase 11: RDH11; retinol dehydrogenase 12: RDH12.
Allopregnanolone <=> 5alpha-Pregnane-3alpha,17alpha-diol-20-one. Allopregnanolone + [Reduced NADPH---hemoprotein reductase] + Oxygen <=> 5alpha-Pregnane-3alpha,17alpha-diol-20-one + [Oxidized NADPH---hemoprotein reductase] + H2O (R13213, EC 1.14.14.19). Catalysed by steroid 17alpha-monooxygenase / 17alpha-hydroxyprogesterone deacetylase: 117036161.
N-Acetyl-D-galactosamine <=> N-Acetyl-alpha-D-galactosamine 1-phosphate. N-Acetyl-D-galactosamine + ATP <=> N-Acetyl-alpha-D-galactosamine 1-phosphate + ADP (R08967, EC 2.7.1.157). Catalysed by N-acetylgalactosamine kinase: GALK2 (117023392).
Links Long-chain acyl-CoA and CoA. Long-chain acyl-CoA + H2O <=> Long-chain fatty acid + CoA (R09450, EC 3.1.2.2). Catalysed by acyl-coenzyme A thioesterase 1/2/4: 117022754, ACOT4; acyl-coenzyme A thioesterase THEM4: THEM4 (117015148), 117019794; acyl-coenzyme A thioesterase 7: ACOT7; acyl-coenzyme A thioesterase THEM5: THEM5 (117015089); acyl-coenzyme A thioesterase MBLAC2: MBLAC2 (117025332).
Prostaglandin F2alpha <=> Prostaglandin H2. Thioredoxin + Prostaglandin H2 <=> Thioredoxin disulfide + Prostaglandin F2alpha (R09506, EC 1.11.1.20). Catalysed by prostamide/prostaglandin F2alpha synthase: PRXL2B (117026966).
FADH2 <=> FAD. FAD + NADPH + H+ <=> FADH2 + NADP+ (R09520, EC 1.5.1.30). Catalysed by biliverdin reductase / flavin reductase: BLVRB.
Phosphatidylinositol-3,4,5-trisphosphate <=> 1-Phosphatidyl-1D-myo-inositol 3,4-bisphosphate. Phosphatidylinositol-3,4,5-trisphosphate + H2O <=> 1-Phosphatidyl-1D-myo-inositol 3,4-bisphosphate + Orthophosphate (R09827, EC 3.1.3.36, 3.1.3.86). Catalysed by inositol polyphosphate 5-phosphatase INPP5B/F: OCRL, INPP5B; phosphatidylinositol-3,4,5-trisphosphate 5-phosphatase 1: INPP5D (117026026); phosphatidylinositol-3,4,5-trisphosphate 5-phosphatase 2: INPPL1 (117030234); inositol polyphosphate 5-phosphatase INPP5E: INPP5E; synaptojanin: SYNJ2, SYNJ1.
Leukotriene C4 <=> Leukotriene D4. Leukotriene C4 + H2O <=> Leukotriene D4 + L-Glutamate (R09875, EC 3.4.19.14). Catalysed by gamma-glutamyltranspeptidase / glutathione hydrolase / leukotriene-C4 hydrolase: GGT1, GGT5.
2,3-Epoxymenaquinone <=> Menaquinol. 2,3-Epoxymenaquinone + Gla protein + H2O <=> Menaquinol + Gla protein precursor + CO2 + Oxygen (R09991, EC 4.1.1.90). Catalysed by vitamin K-dependent gamma-carboxylase: GGCX.
2,3-Epoxymenaquinone <=> Menaquinone. 2,3-Epoxymenaquinone + Dithiothreitol <=> Menaquinone + Oxidized dithiothreitol + H2O (R09992, EC 1.17.4.4). Catalysed by vitamin-K-epoxide reductase (warfarin-sensitive): VKORC1, VKORC1L1.
Linamarin <=> Acetone cyanohydrin. Linamarin + H2O <=> Acetone cyanohydrin + beta-D-Glucose (R10040, EC 3.2.1.21). Catalysed by beta-glucosidase: 117021904.
N-Acetylaspartylglutamylglutamate <=> N-Acetylaspartylglutamate. N-Acetylaspartylglutamylglutamate + H2O <=> N-Acetylaspartylglutamate + L-Glutamate (R10688, EC 3.4.17.21). Catalysed by glutamate carboxypeptidase II (folate hydrolase 1): FOLH1B (117031190).
